iCN718 strain model 470.1294: Pyrimidine metabolism
Organism: Acinetobacter baumannii strain 470.1294
27 reactions and 15 genes.

- ATP C10H12N5O13P3 + DTMP C10H13N2O8P ⇌ ADP C10H12N5O10P2 + DTDP C10H13N2O11P2 in the cytosol. DTMP kinase (EC 2.7.4.12, 2.7.4.13, 2.7.4.9), encoded by ABAYE0933.
- ATP C10H12N5O13P3 + DTDP C10H13N2O11P2 ⇌ ADP C10H12N5O10P2 + DTTP C10H13N2O14P3 in the cytosol. Nucleoside-diphosphate kinase (ATP:dTDP) (EC 2.7.4.6), encoded by ABAYE3267.
- ATP C10H12N5O13P3 + CMP C9H12N3O8P ⇌ ADP C10H12N5O10P2 + CDP C9H12N3O11P2 in the cytosol. Cytidylate kinase (CMP) (EC 2.7.4.14, 2.7.4.25), encoded by ABAYE2062.
- ATP C10H12N5O13P3 + CDP C9H12N3O11P2 ⇌ ADP C10H12N5O10P2 + CTP C9H12N3O14P3 in the cytosol. Nucleoside-diphosphate kinase (ATP:CDP) (EC 2.7.4.6), encoded by ABAYE3267.
- CTP C9H12N3O14P3 + H2O + H+ → Ammonium + UTP C9H11N2O15P3 in the cytosol. DCTP deaminase (EC 3.5.4.13), encoded by ABAYE3025.
- ATP C10H12N5O13P3 + L-Glutamine + H2O + UTP C9H11N2O15P3 → ADP C10H12N5O10P2 + CTP C9H12N3O14P3 + L-Glutamate + 2 H+ + Phosphate in the cytosol. CTP synthase (glutamine) (EC 6.3.4.2), encoded by pyrG.
- H2O + UTP C9H11N2O15P3 → H+ + Diphosphate + UMP C9H11N2O9P in the cytosol. Nucleoside triphosphate pyrophosphorylase (utp) (EC 3.6.1.8, 3.6.1.9), encoded by ABAYE3179.
- 5-Phospho-alpha-D-ribose 1-diphosphate + Uracil ⇌ Diphosphate + UMP C9H11N2O9P in the cytosol. Uracil phosphoribosyltransferase (EC 2.4.2.9), encoded by ABAYE3047.
- H2O + UMP C9H11N2O9P → Phosphate + Uridine in the cytosol. 5'-nucleotidase (UMP) (EC 3.1.3.5), encoded by ABAYE1047 or ABAYE1886.
- CDP C9H12N3O11P2 + Reduced thioredoxin → DCDP C9H12N3O10P2 + H2O + Oxidized thioredoxin in the cytosol. Ribonucleoside-diphosphate reductase (CDP) (EC 1.17.4.1), encoded by ABAYE3065 and ABAYE3067.
- ATP C10H12N5O13P3 + DCDP C9H12N3O10P2 ⇌ ADP C10H12N5O10P2 + DCTP C9H12N3O13P3 in the cytosol. Nucleoside-diphosphate kinase (ATP:dCDP) (EC 2.7.4.6), encoded by ABAYE3267.
- DCTP C9H12N3O13P3 + H2O + H+ → DUTP C9H11N2O14P3 + Ammonium in the cytosol. DCTP deaminase (EC 3.5.4.13), encoded by ABAYE3025.
- ATP C10H12N5O13P3 + DUDP C9H11N2O11P2 ⇌ ADP C10H12N5O10P2 + DUTP C9H11N2O14P3 in the cytosol. Nucleoside-diphosphate kinase (ATP:dUDP) (EC 2.7.4.6), encoded by ABAYE3267.
- DUTP C9H11N2O14P3 + H2O → DUMP C9H11N2O8P + H+ + Diphosphate in the cytosol. DUTP diphosphatase (EC 3.6.1.-, 3.6.1.23, 3.6.1.9), encoded by ABAYE3179 or ABAYE2929.
- ATP C10H12N5O13P3 + DUMP C9H11N2O8P ⇌ ADP C10H12N5O10P2 + DUDP C9H11N2O11P2 in the cytosol. Uridylate kinase (dUMP) (EC 2.7.4.13, 2.7.4.4, 2.7.4.9), encoded by ABAYE0933.
- ATP C10H12N5O13P3 + DCMP C9H12N3O7P ⇌ ADP C10H12N5O10P2 + DCDP C9H12N3O10P2 in the cytosol. Cytidylate kinase (dCMP) (EC 2.7.4.13, 2.7.4.14, 2.7.4.25), encoded by ABAYE2062.
- H+ + NADPH + Oxidized thioredoxin → NADP+ + Reduced thioredoxin in the cytosol. Thioredoxin reductase (NADPH) (EC 1.6.4.5, 1.8.1.9), encoded by ABAYE2940 or ABAYE3661.
- Reduced thioredoxin + UDP C9H11N2O12P2 → DUDP C9H11N2O11P2 + H2O + Oxidized thioredoxin in the cytosol. Ribonucleoside-diphosphate reductase (UDP) (EC 1.17.4.1), encoded by ABAYE3065 and ABAYE3067.
- Deoxyuridine + Phosphate → 2-Deoxy-D-ribose 1-phosphate + Uracil in the cytosol. Deoxyuridine phosphorylase (EC 2.4.2.1, 2.4.2.2, 2.4.2.3), no gene assigned.
- 2 H+ + Alpha-D-Ribose 5-phosphate + Uracil ⇌ H2O + Pseudouridine 5 phosphate C9H11N2O9P in the cytosol. Pseudouridylate synthase, encoded by ABAYE1445.
- Cytosine + H2O + H+ ⇌ Ammonium + Uracil in the cytosol. Cytosine deaminase (EC 3.5.4.1), no gene assigned.
- CMP C9H12N3O8P + H2O → Cytidine + Phosphate in the cytosol. 5'-nucleotidase (CMP) (EC 3.1.3.5, 3.1.3.91), encoded by ABAYE1047 or ABAYE1886.
- Cytidine + H2O + H+ → Ammonium + Uridine in the cytosol. Cytidine deaminase (EC 3.5.4.5), no gene assigned.
- DCMP C9H12N3O7P + H2O → Deoxycytidine + Phosphate in the cytosol. 5'-nucleotidase (dCMP) (EC 3.1.3.5, 3.1.3.89), encoded by ABAYE1047 or ABAYE1886.
- DTMP C10H13N2O8P + H2O → Phosphate + Thymidine C10H14N2O5 in the cytosol. 5'-nucleotidase (dTMP) (EC 3.1.3.35, 3.1.3.5, 3.1.3.89), encoded by ABAYE1047 or ABAYE1886.
- Phosphate + Thymidine C10H14N2O5 → 2-Deoxy-D-ribose 1-phosphate + Thymine C5H6N2O2 in the cytosol. Thymidine phosphorylase (EC 2.4.2.2, 2.4.2.4), no gene assigned.
- 5-Methylcytosine + H2O + H+ → Ammonium + Thymine C5H6N2O2 in the cytosol. 5-Methylcytosine aminohydrolase (EC 3.5.4.1), no gene assigned.